One subsystem of iFF708 (Sophlechim/Modelagem-in-silico-de-plataformas-microbianas-em-escala-gen-mica), a genome-scale metabolic model of Saccharomyces cerevisiae S288C: 14 reactions and 4 genes.

1. 3-hydroxyacyl-[acyl-carrier-protein] dehydrase, EC 4.2.1.61
   (R)-3-hydroxypalmitoyl-[acp]_C16H31O2SR <-> hexadecenoyl-[acp]_C16H29OSR  (cytosol)
   Genes: FAS1 [YKL182W]

2. Grouped fatty acid synthesis, cytosolic
   acyl-[acp]_C3H4OSR2 + 12 NADPH_C21H30N7O17P3 + 6 malonyl-[acp]_C3H3O3SR -> 12 NADP(+)_C21H28N7O17P3 + myristoyl-[acp]_C14H27OSR + 6 CO2_CO2 + 6 acyl-carrier protein_HSR  (cytosol)
   Genes: ((ACB1 [YGR037C] and ACC1 [YNR016C]) and FAS1 [YKL182W]) and FAS2 [YPL231W]

3. [Acyl-carrier-protein] malonyltransferase, EC 2.3.1.39
   malonyl-CoA_C24H38N7O19P3S + acyl-carrier protein_HSR <-> coenzyme A_C21H36N7O16P3S + malonyl-[acp]_C3H3O3SR  (cytosol)
   Genes: FAS1 [YKL182W]

4. [Acyl-carrier-protein] acetyltransferase, EC 2.3.1.38
   acetyl-CoA_C23H38N7O17P3S + acyl-carrier protein_HSR <-> acyl-[acp]_C3H4OSR2 + coenzyme A_C21H36N7O16P3S  (cytosol)
   Genes: FAS1 [YKL182W]

5. Grouped fatty acid synthesis, cytosolic
   acyl-[acp]_C3H4OSR2 + 11 NADPH_C21H30N7O17P3 + 6 malonyl-[acp]_C3H3O3SR -> 11 NADP(+)_C21H28N7O17P3 + tetradecenoyl-[acp] + 6 CO2_CO2 + 6 acyl-carrier protein_HSR  (cytosol)
   Genes: ((ACB1 [YGR037C] and ACC1 [YNR016C]) and FAS1 [YKL182W]) and FAS2 [YPL231W]

6. Acetyl-CoA carboxylase, EC 6.4.1.2
   acetyl-CoA_C23H38N7O17P3S + ATP_C10H16N5O13P3 + CO2_CO2 <-> phosphate_H3O4P + malonyl-CoA_C24H38N7O19P3S + ADP_C10H15N5O10P2  (cytosol)
   Genes: ACC1 [YNR016C]

7. Grouped fatty acid synthesis, cytosolic
   acyl-[acp]_C3H4OSR2 + 8 NADPH_C21H30N7O17P3 + 4 malonyl-[acp]_C3H3O3SR -> decanoyl-[acp]_C10H19OSR + 8 NADP(+)_C21H28N7O17P3 + 4 CO2_CO2 + 4 acyl-carrier protein_HSR  (cytosol)
   Genes: ((ACB1 [YGR037C] and ACC1 [YNR016C]) and FAS1 [YKL182W]) and FAS2 [YPL231W]

8. Grouped fatty acid synthesis, cytosolic
   acyl-[acp]_C3H4OSR2 + 10 NADPH_C21H30N7O17P3 + 5 malonyl-[acp]_C3H3O3SR -> 10 NADP(+)_C21H28N7O17P3 + 5 CO2_CO2 + dodecanoyl-[acp]_C12H23OSR + 5 acyl-carrier protein_HSR  (cytosol)
   Genes: ((ACB1 [YGR037C] and ACC1 [YNR016C]) and FAS1 [YKL182W]) and FAS2 [YPL231W]

9. Grouped fatty acid synthesis, cytosolic
   acyl-[acp]_C3H4OSR2 + 16 NADPH_C21H30N7O17P3 + 8 malonyl-[acp]_C3H3O3SR -> 16 NADP(+)_C21H28N7O17P3 + stearoyl-[acp]_C18H35OSR + 8 CO2_CO2 + 8 acyl-carrier protein_HSR  (cytosol)
   Genes: ((ACB1 [YGR037C] and ACC1 [YNR016C]) and FAS1 [YKL182W]) and FAS2 [YPL231W]

10. Grouped fatty acid synthesis, cytosolic
   acyl-[acp]_C3H4OSR2 + 15 NADPH_C21H30N7O17P3 + 8 malonyl-[acp]_C3H3O3SR -> 15 NADP(+)_C21H28N7O17P3 + oleoyl-[acp]_C18H33OSR + 8 CO2_CO2 + 8 acyl-carrier protein_HSR  (cytosol)
   Genes: ((ACB1 [YGR037C] and ACC1 [YNR016C]) and FAS1 [YKL182W]) and FAS2 [YPL231W]

11. Grouped fatty acid synthesis, cytosolic
   acyl-[acp]_C3H4OSR2 + 14 NADPH_C21H30N7O17P3 + 7 malonyl-[acp]_C3H3O3SR -> hexadecanoyl-[acp]_C16H31OSR + 14 NADP(+)_C21H28N7O17P3 + 7 CO2_CO2 + 7 acyl-carrier protein_HSR  (cytosol)
   Genes: ((ACB1 [YGR037C] and ACC1 [YNR016C]) and FAS1 [YKL182W]) and FAS2 [YPL231W]

12. Grouped fatty acid synthesis, cytosolic
   acyl-[acp]_C3H4OSR2 + 13 NADPH_C21H30N7O17P3 + 7 malonyl-[acp]_C3H3O3SR -> 13 NADP(+)_C21H28N7O17P3 + palmitoyl-[acp]_C16H31OSR + 7 CO2_CO2 + 7 acyl-carrier protein_HSR  (cytosol)
   Genes: ((ACB1 [YGR037C] and ACC1 [YNR016C]) and FAS1 [YKL182W]) and FAS2 [YPL231W]

13. Grouped fatty acid synthesis, cytosolic
   acyl-[acp]_C3H4OSR2 + 14 NADPH_C21H30N7O17P3 + 8 malonyl-[acp]_C3H3O3SR -> 14 NADP(+)_C21H28N7O17P3 + alpha-linolenoyl-[acp]_C18H29OSR + 8 CO2_CO2 + 8 acyl-carrier protein_HSR  (cytosol)
   Genes: ((ACB1 [YGR037C] and ACC1 [YNR016C]) and FAS1 [YKL182W]) and FAS2 [YPL231W]

14. Enoyl-[acyl-carrier-protein] reductase [NADH], EC 1.3.1.9
   acyl-[acp]_C3H4OSR2 + NAD(+)_C21H27N7O14P2 <-> NADH_C21H29N7O14P2 + trans-2,3-Dehydroacyl-[acp]_C3H2OSR2  (cytosol)
   Genes: FAS1 [YKL182W]

Genes: ACB1, ACC1, FAS1, FAS2

Subsystem: Cytosolic fatty acid synthesis